A KEGG organism pathway
Organism: Mobiluncus curtisii (Prokaryotes > Bacteria > Actinomycetota > Mobiluncus)
Projected from a reference pathway through KEGG orthologs, so not all of it need apply to this organism.

## Reaction sequence 1
(1) D-Fructose 6-phosphate => D-Glucosamine 6-phosphate. L-Glutamine + D-Fructose 6-phosphate <=> L-Glutamate + D-Glucosamine 6-phosphate (R00768, EC 2.6.1.16). Catalysed by glutamine---fructose-6-phosphate transaminase (isomerizing): glmS (HMPREF0573_10293).
(2) D-Glucosamine 6-phosphate => alpha-D-Glucosamine 1-phosphate. alpha-D-Glucosamine 1-phosphate <=> D-Glucosamine 6-phosphate (R02060, EC 5.4.2.10). Catalysed by phosphoglucosamine mutase: glmM (HMPREF0573_10294).
(3) alpha-D-Glucosamine 1-phosphate => N-Acetyl-alpha-D-glucosamine 1-phosphate. Acetyl-CoA + alpha-D-Glucosamine 1-phosphate <=> CoA + N-Acetyl-alpha-D-glucosamine 1-phosphate (R05332, EC 2.3.1.157). Catalysed by bifunctional UDP-N-acetylglucosamine pyrophosphorylase / glucosamine-1-phosphate N-acetyltransferase: glmU (HMPREF0573_10460).
(4) N-Acetyl-alpha-D-glucosamine 1-phosphate => UDP-N-acetyl-alpha-D-glucosamine. UTP + N-Acetyl-alpha-D-glucosamine 1-phosphate <=> Diphosphate + UDP-N-acetyl-alpha-D-glucosamine (R00416, EC 2.7.7.23). Catalysed by bifunctional UDP-N-acetylglucosamine pyrophosphorylase / glucosamine-1-phosphate N-acetyltransferase: glmU.
(5) UDP-N-acetyl-alpha-D-glucosamine => UDP-N-acetyl-3-(1-carboxyvinyl)-D-glucosamine. Phosphoenolpyruvate + UDP-N-acetyl-alpha-D-glucosamine <=> UDP-N-acetyl-3-(1-carboxyvinyl)-D-glucosamine + Orthophosphate (R00660, EC 2.5.1.7). Catalysed by UDP-N-acetylglucosamine 1-carboxyvinyltransferase: murA (HMPREF0573_11191).
(6) UDP-N-acetyl-3-(1-carboxyvinyl)-D-glucosamine => UDP-N-acetylmuramate. UDP-N-acetylmuramate + NAD+ <=> UDP-N-acetyl-3-(1-carboxyvinyl)-D-glucosamine + NADH + H+ (R03191, EC 1.3.1.98). Catalysed by UDP-N-acetylmuramate dehydrogenase: HMPREF0573_11012. Alternatively: UDP-N-acetylmuramate + NADP+ <=> UDP-N-acetyl-3-(1-carboxyvinyl)-D-glucosamine + NADPH + H+ (R03192, EC 1.3.1.98). Catalysed by UDP-N-acetylmuramate dehydrogenase: HMPREF0573_11012.

## Reaction sequence 2
(1) alpha-D-Glucose => alpha-D-Glucose 6-phosphate. ATP + alpha-D-Glucose <=> ADP + alpha-D-Glucose 6-phosphate (R01786, EC 2.7.1.2). Catalysed by glucokinase: HMPREF0573_10965. Alternatively: Polyphosphate + alpha-D-Glucose <=> Polyphosphate + alpha-D-Glucose 6-phosphate (R02189, EC 2.7.1.63). Catalysed by polyphosphate glucokinase: HMPREF0573_10038.
(2) alpha-D-Glucose 6-phosphate => D-Glucose 1-phosphate. D-Glucose 1-phosphate <=> alpha-D-Glucose 6-phosphate (R00959, EC 5.4.2.2). Catalysed by phosphoglucomutase: pgm (HMPREF0573_10620).
(3) D-Glucose 1-phosphate => UDP-glucose. UTP + D-Glucose 1-phosphate <=> Diphosphate + UDP-glucose (R00289, EC 2.7.7.9). Catalysed by UTP--glucose-1-phosphate uridylyltransferase: HMPREF0573_10482.

## Reaction sequence 3
(1) D-Glucose 1-phosphate => dTDP-glucose. dTTP + D-Glucose 1-phosphate <=> Diphosphate + dTDP-glucose (R02328, EC 2.7.7.24). Catalysed by glucose-1-phosphate thymidylyltransferase: rfbA (HMPREF0573_11076).
(2) dTDP-glucose => dTDP-4-oxo-6-deoxy-D-glucose. dTDP-glucose <=> dTDP-4-oxo-6-deoxy-D-glucose + H2O (R06513, EC 4.2.1.46). Catalysed by dTDP-glucose 4,6-dehydratase: rfbB (HMPREF0573_11067).
(3) dTDP-4-oxo-6-deoxy-D-glucose <=> dTDP-4-dehydro-beta-L-rhamnose (R06514, EC 5.1.3.13). Catalysed by dTDP-4-dehydrorhamnose 3,5-epimerase: rfbC (HMPREF0573_11060).
(4) dTDP-4-dehydro-beta-L-rhamnose => dTDP-L-rhamnose. dTDP-L-rhamnose + NADP+ <=> dTDP-4-dehydro-beta-L-rhamnose + NADPH + H+ (R02777, EC 1.1.1.133). Catalysed by dTDP-4-dehydrorhamnose reductase: rfbD (HMPREF0573_11075).

## Reaction sequence 4
(1) alpha-D-Galactose => alpha-D-Galactose 1-phosphate. ATP + alpha-D-Galactose <=> ADP + alpha-D-Galactose 1-phosphate (R01092, EC 2.7.1.6). Catalysed by galactokinase: galK (HMPREF0573_10904).
(2) alpha-D-Galactose 1-phosphate => UDP-alpha-D-galactose. UDP-glucose + alpha-D-Galactose 1-phosphate <=> D-Glucose 1-phosphate + UDP-alpha-D-galactose (R00955, EC 2.7.7.12). Catalysed by UDPglucose--hexose-1-phosphate uridylyltransferase: galT (HMPREF0573_10903).

## Reaction sequence 5
(1) UDP-N-acetyl-alpha-D-glucosamine <=> UDP-N-acetyl-D-mannosamine (R00420, EC 5.1.3.14). Catalysed by UDP-N-acetylglucosamine 2-epimerase (non-hydrolysing): HMPREF0573_11049, HMPREF0573_11056, HMPREF0573_11070.
(2) UDP-N-acetyl-D-mannosamine => UDP-N-acetyl-D-mannosaminouronate. UDP-N-acetyl-D-mannosamine + 2 NAD+ + H2O <=> UDP-N-acetyl-D-mannosaminouronate + 2 NADH + 2 H+ (R03317, EC 1.1.1.336). Catalysed by UDP-N-acetyl-D-mannosaminuronic acid dehydrogenase: HMPREF0573_11057.

## Reaction sequence 6
(1) UDP-glucose <=> UDP-alpha-D-galactose (R00291, EC 5.1.3.2). Catalysed by UDP-glucose 4-epimerase: galE (HMPREF0573_10655).
(2) UDP-alpha-D-galactose <=> UDP-alpha-D-galactofuranose (R00505, EC 5.4.99.9). Catalysed by UDP-galactopyranose mutase: glf (HMPREF0573_10680).

## Reaction sequence 7 (genes listed for only part of it)
(1) D-Fructose 6-phosphate <=> D-Mannose 6-phosphate. D-Mannose 6-phosphate <=> D-Fructose 6-phosphate (R00772, EC 5.3.1.8). Catalysed by mannose-6-phosphate isomerase: manA (HMPREF0573_11077).
(2) D-Mannose 6-phosphate => D-Mannose 1-phosphate. Reaction R01818. No gene is listed for this step.
(3) D-Mannose 1-phosphate => GDP-mannose. GTP + D-Mannose 1-phosphate <=> Diphosphate + GDP-mannose (R00885, EC 2.7.7.13). Catalysed by mannose-1-phosphate guanylyltransferase: HMPREF0573_10167.

## Further reactions
  UDP-2-acetamido-3-amino-2,3-dideoxy-alpha-D-glucuronate => UDP-2,3-diacetamido-2,3-dideoxy-alpha-D-glucuronate. Acetyl-CoA + UDP-2-acetamido-3-amino-2,3-dideoxy-alpha-D-glucuronate <=> CoA + UDP-2,3-diacetamido-2,3-dideoxy-alpha-D-glucuronate (R10100, EC 2.3.1.201). Catalysed by UDP-2-acetamido-3-amino-2,3-dideoxy-glucuronate N-acetyltransferase: HMPREF0573_11045.
  D-Glucose 1-phosphate => ADP-glucose. ATP + D-Glucose 1-phosphate <=> Diphosphate + ADP-glucose (R00948, EC 2.7.7.27). Catalysed by glucose-1-phosphate adenylyltransferase: glgC (HMPREF0573_11586).
  alpha-D-Glucose 6-phosphate <=> D-Fructose 6-phosphate (R13199, EC 5.3.1.9). Catalysed by glucose-6-phosphate isomerase: pgi (HMPREF0573_10270).
  UDP-L-arabinose <=> UDP-L-arabinofuranose (R09009, EC 5.4.99.9). Catalysed by UDP-galactopyranose mutase: glf.
  D-Fructose => D-Fructose 6-phosphate. ATP + D-Fructose <=> ADP + D-Fructose 6-phosphate (R00760, EC 2.7.1.4). Catalysed by fructokinase: HMPREF0573_11505.

This pathway is Biosynthesis of nucleotide sugars - Mobiluncus curtisii.
KEGG pathway mcu01250
Class: Pathway map

## Modules complete in this genome
  UDP-Glc biosynthesis, Glc => UDP-Glc (M00549)
  UDP-Gal biosynthesis, Gal => UDP-Gal (M00554)
  dTDP-L-Rha biosynthesis, Glc-1P => dTDP-L-Rha (M00793)
  UDP-GlcNAc biosynthesis, prokaryotes, Fru-6P => UDP-GlcNAc (M00909)
  UDP-MurNAc biosynthesis, Fru-6P => UDP-MurNAc (M00995)
  UDP-ManNAcA biosynthesis, UDP-GlcNAc => UDP-ManNAcA (M01014)
  UDP-Galf biosynthesis, UDP-Glc => UDP-Galf (M01004)
